Exchange and demand reactions in Pseudomonas putida KT2440
Subsystem of modelManoli (SBGlab/Plastic_degradation_FLYCOP_II), a genome-scale metabolic model of Pseudomonas putida KT2440. It holds 346 reactions.

Boundary reactions, cytosol, leaves the system: C80 Medium chain length aliphatic Polyhydroxyalkanoate; N acetylmuramate 6 phosphate; Polyphosphate 50; N Acetyl D glucosamine; 1 2 Dioxopropanoic acid; tripeptide derivated from pqq biosynthesis.

Boundary reactions, extracellular space, leaves the system: 1 2 Diacyl sn glycerol dihexadecanoyl n C160; 1 2 Diacyl sn glycerol dioctadecanoyl n C180; 1 3 Diaminopropane; 1 5 Diaminopentane; 1 Acyl sn glycerol hexadecanoate; 1 Acyl sn glycerol octadecanoate; 1 Acyl sn glycerol nC181d9; 1 Acyl sn glycerol nC182d9d12; 2 5 diketo D gluconate; meso 2 6 Diaminoheptanedioate; 2 Aminoethyl phosphonate; 2 Dehydro 3 deoxy D gluconate; 2 Dehydro D gluconate; N 2 methyl 3 5 dinitrophenyl 4 methyl 3 5 dinitroaniline; 3 4 Dihydroxybenzoate; 3 4 Dihydroxy trans cinnamate; 3 4 Dihydroxy L phenylalanine; N N bis 3 5 dinitrotolyl amine; 3 Hydroxy 4 acetylthiobutanoic acid; 3 Methylbutanoic acid; 3_Oxoadipate; 4_Aminobutanoate; 4_Hydroxybenzoate; cis 4 Hydroxy D proline; trans 4 Hydroxy L proline; 5_Aminopentanoate; 5_Methylcytosine; 5_Oxoproline; 6 acetylthiohexanoic acid; 6_Hydroxynicotinate; D_methionine; L alanine L glutamate; N_Carbamoylputrescine; R 3 Hydroxy 4Z decenic acid; R 3 Hydroxy 4 acetylthiobutanoic acid; R 3 Hydroxy 6acetylthiohexanoic acid; R 3 hydroxy cis myristol 7 en; R 3 hydroxydecanoic acid; R 3 Hydroxydodecanoic 5 en acid; R 3 Hydroxydodecanoic 6 en acid; R 3 Hydroxydodecanoic acid; R 3 Hydroxyhexadecanoic acid; R 3 hydroxyheptanoic acid; R 3 hydroxyhexanoic acid; R 3 hydroxynonanoic acid; R 3 hydroxyoctanoic acid; R 3 Hydroxyphenylbutanoic acid; R 3 Hydroxy 10 phenyldecanoic acid; R 3 Hydroxy 7 phenylheptanoic acid; R 3 Hydroxy 6 phenylhexanoic acid; R 3 Hydroxy 9 phenylnonanoic acid; R 3 Hydroxy 8 phenyloctanoic acid; R 3 Hydroxy 5 phenylpentanoic acic; R 3 Hydroxypentanoic acid; R 3 hydroxy 5Z 8Z tetradecedienic acid; R 3 hydroxy 5Z tetradecenic acid; R 3 Hydroxytetradecanoic acid; trans 4 Hydroxycinnamate; Acetoacetate; Acetaldehyde; cis_Aconitate; O Acetyl L serine; R Acetoin; Adenine; Adenosine; Adenosylcobalamin; silver; Agmatine; 2_Oxoglutarate; beta_Alanine; D_Alanine; L_Alanine; D Alanyl D alanine; L_alaninylhistidine; L_alaninylleucine; L_alaninylthreonine; L_alaninyltryptophan; alginate 2 units of acetylated D mannuronate and 3 units of L guluronate; Alginate 5 units of D mannuronate completelly acetylated; Allantoin; Ampicillin; aerobactin minus Fe3; Aerobactin; D_Arginine; L_Arginine; D_Asparagine; L_Asparagine; arsenite; arsenate; L_Aspartate; beta alanyl L alanine; beta alanyl beta alanine; beta alanyl L glycine; beta alanyl L leucine; beta_Alaninamide; R 3 Hydroxybutanoate; Biliverdin; R R 2 3 Butanediol; Biotin; butanesulfonate; Benzoate; L_Carnosine; Catechol; Cobinamide; Cob I alamin; Cadmium; cellulose n4 repeating units; Cys_Gly; Choline; Choline_sulfate; chorismate; trans_Cinnamate; Citrate; Chloramphenicol; carboxymycobactin T R8 carbon final carbon is carboxyl group; Carbon_monoxide; Coniferol; Creatine; L_Carnitine; chromite_CrO2; chromate_CrO4; Creatinine; Cytosine; Cu; Hydrogen_cyanide; D_Cysteine; L_Cysteine; 1 2 Diacyl sn glycerol nC181d9; 1 2 Diacyl sn glycerol nC182d9d12; Decanoate n C100; Dodecanoate n C120; 1 4 Diguanidinobutane; dimmer of D mannuronate; N N Dimethylglycine; Dimethyl_sulfone; Dopamine; L_Ectoine; Enterochelin; Ethanolamine; ethanesulfonate; Ethanol; Formaldehyde; iron III chelated carboxymycobactin T R8 carbon final carbon is carboxyl group; Fe3; Fe III dicitrate; Iron III chelated mycobactin T; Ferrypyoverdine; Ferrypyoverdine P putida KT2440 specific; Ferrichrome; Ferrichrome minus Fe III.

Boundary reactions, extracellular space, leaves the system: Fe_enterobactin; ferroxamine; ferroxamine minus Fe 3; Ferulate; Formate; D_Fructose; Fumarate; Gallic_acid; D_Galactarate; D_Galacturonate; D_Glucose; D_Gluconate; D_Glucarate; D_Glucuronate; L_Glutamine; L_Glutamate; Glutarate; Glycine; D_Glyceraldehyde; Glycine_betaine; R Glycerate; Glycerol; Glycolate; Glycol; L_glycinylglutamine; L_glycinylglutamate; Glycylglycine; L_Glycinylmethionine; Glycyl L phenylalanin; L_glycinylserine; Guanine; Guanidinoacetate; delta Guanidinovaleric acid; Hydrogen_peroxide; Hydrogen_sulfide; L_Homocysteine; Hexadecanoate n C160; Hexadecenoate n C161; Hg2; Homogentisate; L_Histidine; L_histidinylglycine; L_histidinylhistidine; L_Homoserine; heptanoate; Hexanoate n C60; Hypoxanthine; Isocitrate; L_Isoleucine; Indole 3 acetate; Indole; Inosine; Isethionic_acid; D_Lactate; L_Lactate; D_Leucine; L_Leucine; leucyl_leucine; linoleic acid all cis C182 n 6; Lipopolysacharide LPS from P putida KT2440; D_Lysine; L_Lysine; m_Xylene; D_Malate; L_Malate; D_Mannose; D_Mannuronate; mycobactin_T; Methanol; L_Methionine; S Methyl L methionine; methanesulfonate; Nicotinate; Nitrite; Nitrate; Nitric_oxide; Nonanoate; o_methyltoluene; Oxaloacetate; octadecanoate n C180; octadecenoate n C181; octanoate n C80; D_Ornithine; Ornithine; Orotate; Oxalate; 2_Oxoarginine; p_methyltoluene; Phenylacetic_acid; Phenylacetaldehyde; Pb2; Phenylethylalcohol; Phenethylamine; pentanesulfonate; D_Phenylalanine; L_Phenylalanine; 10 Phenyldecanoic acid; 7 Phenylheptanoic acid; 6 Phenylhexanoic acid; Protoheme; 9 Phenylnonanoic acid; 8 Phenyloctanoic acid; 5 phenylvaleric acid; Phenylpyruvate; R Pantothenate; Propionate n C30; Diphosphate; beta 1 4 glycosidic 2 beta D mannuronic 3 L guluronic acid; Prealginate KT2440 beta 1 4 linked copolymers of b L guluronic acid 5 units; D_Proline; L_Proline; L_Prolinylglycine; Pentanoate; Putrescine; petroselaidic_acid; Pyridoxamine; Pyoverdine; Pyoverdine P putida specific; Pyruvate; Quinate; D_Ribose; antimonite_SbO3; D_Serine; L_Serine; Siroheme; Shikimate; sulfur_dioxide; Sulfite; Spermidine; Succinate; sulfoacetate; Triacylglycerol hexadecanoate; Triacylglycerol octadecanoate; Triacylglycerol nC181d9; Triacylglycerol nC182d9d12; Taurine; Thiocyanate; L_Threonine; Thymine; trimmer of D mannuronate; 2 4 6 Trinitrotoluene; Toluene; L_Tryptophan; Thiosulfate; tetradecanoate n C140; tetradecenoate n C141; tetracycline; D_Tyrosine; L_Tyrosine; Uracil.

Boundary reactions, extracellular space, leaves the system: Urea; Uridine; vaccenic_acid; D_Valine; L_Valine; Vanillin; Vanillate; Xanthine; Polyurethane; 1,4-butanediol; Adipic acid; 4,4'-Methylene diphenyl isocyanate; Terephthalate; Cyanate.

Boundary reactions, extracellular space, closed by default: Acetate.

Boundary reactions, extracellular space, both ways: Calcium; Chloride; CO2; Co2; Cu2; Fe2; H2O; H; Bicarbonate; potassium; magnesium; Mn2; Molybdate; Sodium; Ammonium; nickel; O2; Phosphate; Selenate; Sulfate; tungstate; Zinc; Poly ethylene terephthalate (monomer).

Boundary reactions, cytosol, both ways: Pre existent Polyhydroxyalkanoate granule.

Boundary reactions, cytosol, enters the system: Peptide pqqA from Pseudomonas putida MWTKPAYTDLRIGFEVTMYFANR.